AGORA2 Salmonella enterica subsp enterica serovar Enteritidis str 18569: Squalene and cholesterol synthesis
Organism: Salmonella enterica subsp enterica serovar Enteritidis str 18569
4 reactions and 7 genes.

1. Diphosphomevalonate Decarboxylase, Cytosol
   (R)-5-Diphosphomevalonate + ATP => ADP + Carbon dioxide + Isopentenyl diphosphate + hydrogenphosphate  (cytosol)
   Genes: WP_000137619.1

2. Isopentenyl-Diphosphate D-Isomerase, EC 5.3.3.2
   Isopentenyl diphosphate <=> Dimethylallyl diphosphate  (cytosol)
   Genes: SEE18569_RS03985 or WP_000133994.1

3. (2E,6E)-farnesyl-diphosphate diphosphate-lyase(alpha-farnesene-forming)
   Farnesyl diphosphate <=> alpha-Farnesene + Diphosphate  (cytosol)
   Genes: SEE18569_RS06705 or WP_000918457.1

4. Mevalonate Kinase (ATP) Cytosol
   ATP + (R)-mevalonate => (R)-5-phosphonatomevalonate(3-) + ADP + proton  (cytosol)
   Genes: SEE18569_RS21560 or WP_001219273.1